One subsystem of Mus musculus (SchroederLabWSU/ecMMU1868-TPS), a genome-scale metabolic model of Mus musculus: 202 reactions and 51 genes (part 1 of 2).

- H+ + NADPH + Oxygen + 11.1826 prot_A2AQ92 → Hydrogen Peroxide + NADP+ in the cytoplasm. Hydrogen peroxide synthesis (NADPH dependent) (EC 1.6.3.1), encoded by Duox1.
- H+ + NADPH + Oxygen + 0.10664 prot_Q8BV64 → Hydrogen Peroxide + NADP+ in the cytoplasm. Hydrogen peroxide synthesis (NADPH dependent) (EC 1.6.3.1), encoded by Duox2.
- 3-O-Methyldopa [mitochondrion] + Acetyl Coenzyme A [mitochondrion] + 0.915963 prot_standard [cytoplasm] → CoA [mitochondrion] + H+ [mitochondrion] + N-Acetylvanilalanine [mitochondrion]. Acetylation of 3-Methoxy-Tyrosine, no gene assigned.
- H+ + NADPH + Oxygen + 2-Phenylethanaminium + 0.915963 prot_standard → H2O + NADP+ + Tyramine in the cytoplasm. Formation of Tyraminium, no gene assigned.
- H+ + NADPH + Oxygen + 0.915963 prot_standard + Tyramine → Dopamine + H2O + NADP+ in the cytoplasm. Formation of Dopamine, no gene assigned.
- Dopamine + H2O + Oxygen + 0.230414 prot_E9Q3X6 → 3,4-Dihydroxyphenylacetaldehyde + Hydrogen Peroxide + Ammonium in the cytoplasm. 4-(2-Aminoethyl)-1,2-benzenediol:oxygen oxidoreductase(deaminating)(flavin-containing) (EC 1.4.3.21, 1.4.3.4, 1.4.9.2, 1.4.99.4), encoded by Maob.
- 3,4-Dihydroxyphenylacetaldehyde + H2O + NAD+ + 1.22085 prot_B7ZN13 → (3,4-Dihydroxyphenyl)Acetate + 2 H+ + NADH in the cytoplasm. Aldehyde dehydrogenase  3 4 dihydroxyphenylacetaldehyde  NAD (EC 1.2.1.29, 1.2.1.3, 1.2.1.5), encoded by Aldh3a1.
- (3,4-Dihydroxyphenyl)Acetate + S-Adenosyl-L-Methionine + 8.27329 prot_O88587 → S-Adenosyl-L-Homocysteine + H+ + Homovanillate in the cytoplasm. 3,4-Dihydroxyphenylacetate:amet O-methyltransferase (EC 2.1.1.6), encoded by Comt.
- 2 H+ + Homovanillate + NADH + 0.137517 prot_B7ZN13 → (4-Hydroxy-3-Methoxyphenyl)Acetaldehyde + H2O + NAD+ in the cytoplasm. 3-Methoxy-4-hydroxyphenylacetaldehyde:NAD+ oxidoreductase (reversible) (EC 1.2.1.5), encoded by Aldh3a1.
- (4-Hydroxy-3-Methoxyphenyl)Acetaldehyde + H2O + NAD+ + 0.798117 prot_B7ZN13 → 2 H+ + Homovanillate + NADH in the cytoplasm. 3-Methoxy-4-hydroxyphenylacetaldehyde:NAD+ oxidoreductase (EC 1.2.1.5), encoded by Aldh3a1.
- 2 H+ + Homovanillate + NADH + 0.177519 prot_Q3TX25 → (4-Hydroxy-3-Methoxyphenyl)Acetaldehyde + H2O + NAD+ in the cytoplasm. 3-Methoxy-4-hydroxyphenylacetaldehyde:NAD+ oxidoreductase (reversible) (EC 1.2.1.5), encoded by Aldh3b1.
- (4-Hydroxy-3-Methoxyphenyl)Acetaldehyde + H2O + NAD+ + 1.03066 prot_Q3TX25 → 2 H+ + Homovanillate + NADH in the cytoplasm. 3-Methoxy-4-hydroxyphenylacetaldehyde:NAD+ oxidoreductase (EC 1.2.1.5), encoded by Aldh3b1.
- 2 H+ + Homovanillate + NADH + 0.0492407 prot_A0A087WS45 → (4-Hydroxy-3-Methoxyphenyl)Acetaldehyde + H2O + NAD+ in the cytoplasm. 3-Methoxy-4-hydroxyphenylacetaldehyde:NAD+ oxidoreductase (reversible) (EC 1.2.1.5), encoded by Aldh3b3.
- (4-Hydroxy-3-Methoxyphenyl)Acetaldehyde + H2O + NAD+ + 0.288924 prot_A0A087WS45 → 2 H+ + Homovanillate + NADH in the cytoplasm. 3-Methoxy-4-hydroxyphenylacetaldehyde:NAD+ oxidoreductase (EC 1.2.1.5), encoded by Aldh3b3.
- 2 H+ + Homovanillate + NADH + 0.218037 prot_E9Q3E1 → (4-Hydroxy-3-Methoxyphenyl)Acetaldehyde + H2O + NAD+ in the cytoplasm. 3-Methoxy-4-hydroxyphenylacetaldehyde:NAD+ oxidoreductase (reversible) (EC 1.2.1.5), encoded by Aldh3b2.
- (4-Hydroxy-3-Methoxyphenyl)Acetaldehyde + H2O + NAD+ + 0.218037 prot_E9Q3E1 → 2 H+ + Homovanillate + NADH in the cytoplasm. 3-Methoxy-4-hydroxyphenylacetaldehyde:NAD+ oxidoreductase (EC 1.2.1.5), encoded by Aldh3b2.
- 2 H+ + Homovanillate + NADH + 3.24983 prot_Q3UIA4 → (4-Hydroxy-3-Methoxyphenyl)Acetaldehyde + H2O + NAD+ in the cytoplasm. 3-Methoxy-4-hydroxyphenylacetaldehyde:NAD+ oxidoreductase (reversible) (EC 1.2.1.5), encoded by Aldh1a3.
- (4-Hydroxy-3-Methoxyphenyl)Acetaldehyde + H2O + NAD+ + 3.24983 prot_Q3UIA4 → 2 H+ + Homovanillate + NADH in the cytoplasm. 3-Methoxy-4-hydroxyphenylacetaldehyde:NAD+ oxidoreductase (EC 1.2.1.5), encoded by Aldh1a3.
- (3,4-Dihydroxyphenyl)Acetate + 2 H+ + NADPH + 0.204497 prot_A0A087WS45 → 3,4-Dihydroxyphenylacetaldehyde + H2O + NADP+ in the cytoplasm. 34DHPLACOX LPAREN NADP RPAREN (reversible) (EC 1.2.1.5), encoded by Aldh3b3.
- 3,4-Dihydroxyphenylacetaldehyde + H2O + NAD+ + 0.51557 prot_A0A087WS45 → (3,4-Dihydroxyphenyl)Acetate + 2 H+ + NADH in the cytoplasm. Aldehyde dehydrogenase  3 4 dihydroxyphenylacetaldehyde  NAD (EC 1.2.1.29, 1.2.1.3, 1.2.1.5), encoded by Aldh3b3.
- (3,4-Dihydroxyphenyl)Acetate + 2 H+ + NADPH + 0.218037 prot_E9Q3E1 → 3,4-Dihydroxyphenylacetaldehyde + H2O + NADP+ in the cytoplasm. 34DHPLACOX LPAREN NADP RPAREN (reversible) (EC 1.2.1.5), encoded by Aldh3b2.
- 3,4-Dihydroxyphenylacetaldehyde + H2O + NAD+ + 0.218037 prot_E9Q3E1 → (3,4-Dihydroxyphenyl)Acetate + 2 H+ + NADH in the cytoplasm. Aldehyde dehydrogenase  3 4 dihydroxyphenylacetaldehyde  NAD (EC 1.2.1.29, 1.2.1.3, 1.2.1.5), encoded by Aldh3b2.
- (3,4-Dihydroxyphenyl)Acetate + 2 H+ + NADPH + 1.0731 prot_Q3TX25 → 3,4-Dihydroxyphenylacetaldehyde + H2O + NADP+ in the cytoplasm. 34DHPLACOX LPAREN NADP RPAREN (reversible) (EC 1.2.1.5), encoded by Aldh3b1.
- 3,4-Dihydroxyphenylacetaldehyde + H2O + NAD+ + 3.24983 prot_Q3UIA4 → (3,4-Dihydroxyphenyl)Acetate + 2 H+ + NADH in the cytoplasm. Aldehyde dehydrogenase  3 4 dihydroxyphenylacetaldehyde  NAD (EC 1.2.1.29, 1.2.1.3, 1.2.1.5), encoded by Aldh1a3.
- (3,4-Dihydroxyphenyl)Acetate + 2 H+ + NADPH + 0.582281 prot_B7ZN13 → 3,4-Dihydroxyphenylacetaldehyde + H2O + NADP+ in the cytoplasm. 34DHPLACOX LPAREN NADP RPAREN (reversible) (EC 1.2.1.5), encoded by Aldh3a1.
- 3,4-Dihydroxyphenylacetaldehyde + H2O + NAD+ + 1.53967 prot_Q3TX25 → (3,4-Dihydroxyphenyl)Acetate + 2 H+ + NADH in the cytoplasm. Aldehyde dehydrogenase  3 4 dihydroxyphenylacetaldehyde  NAD (EC 1.2.1.29, 1.2.1.3, 1.2.1.5), encoded by Aldh3b1.
- 3,4-Dihydroxyphenylacetaldehyde + H+ + NADPH + 0.379509 prot_Q3UJW9 → 3,4-Dihydroxyphenylethanol + NADP+ in the cytoplasm. 3, 4-Dihydroxyphenylethanol:NADP+ Reductase, encoded by Akr1a1.
- 3,4-Dihydroxyphenylacetaldehyde + H2O + NADP+ + 0.51557 prot_A0A087WS45 → (3,4-Dihydroxyphenyl)Acetate + 2 H+ + NADPH in the cytoplasm. 34DHPLACOX LPAREN NADP RPAREN (EC 1.2.1.5), encoded by Aldh3b3.
- 3,4-Dihydroxyphenylacetaldehyde + H2O + NADP+ + 0.218037 prot_E9Q3E1 → (3,4-Dihydroxyphenyl)Acetate + 2 H+ + NADPH in the cytoplasm. 34DHPLACOX LPAREN NADP RPAREN (EC 1.2.1.5), encoded by Aldh3b2.
- 3,4-Dihydroxyphenylacetaldehyde + H2O + NADP+ + 1.53967 prot_Q3TX25 → (3,4-Dihydroxyphenyl)Acetate + 2 H+ + NADPH in the cytoplasm. 34DHPLACOX LPAREN NADP RPAREN (EC 1.2.1.5), encoded by Aldh3b1.
- 3,4-Dihydroxyphenylacetaldehyde + H2O + NADP+ + 1.22085 prot_B7ZN13 → (3,4-Dihydroxyphenyl)Acetate + 2 H+ + NADPH in the cytoplasm. 34DHPLACOX LPAREN NADP RPAREN (EC 1.2.1.5), encoded by Aldh3a1.
- Dopamine + H2O + Oxygen + 4.34533 prot_A2A4I8 → 3,4-Dihydroxyphenylacetaldehyde + Hydrogen Peroxide + Ammonium in the cytoplasm. 4-(2-Aminoethyl)-1,2-benzenediol:oxygen oxidoreductase(deaminating)(flavin-containing) (EC 1.4.3.21, 1.4.3.4, 1.4.9.2, 1.4.99.4), encoded by Aoc3.
- Dopamine + H2O + Oxygen + 5.10588 prot_A0A0N4SUP5 → 3,4-Dihydroxyphenylacetaldehyde + Hydrogen Peroxide + Ammonium in the cytoplasm. 4-(2-Aminoethyl)-1,2-benzenediol:oxygen oxidoreductase(deaminating)(flavin-containing) (EC 1.4.3.21, 1.4.3.4, 1.4.9.2, 1.4.99.4), encoded by Aoc1.
- Dopamine + H2O + Oxygen + 1.77537 prot_A2A4I9 → 3,4-Dihydroxyphenylacetaldehyde + Hydrogen Peroxide + Ammonium in the cytoplasm. 4-(2-Aminoethyl)-1,2-benzenediol:oxygen oxidoreductase(deaminating)(flavin-containing) (EC 1.4.3.21, 1.4.3.4, 1.4.9.2, 1.4.99.4), encoded by Aoc2.
- Dopamine + H2O + Oxygen + 6.427 prot_Q3TPD9 → 3,4-Dihydroxyphenylacetaldehyde + Hydrogen Peroxide + Ammonium in the cytoplasm. 4-(2-Aminoethyl)-1,2-benzenediol:oxygen oxidoreductase(deaminating)(flavin-containing) (EC 1.4.3.21, 1.4.3.4, 1.4.9.2, 1.4.99.4), encoded by Maoa.
- L-Ascorbate + Dopamine + H+ + Oxygen + 0.124614 prot_Q9CXI3 → Dehydroascorbide + H2O + Norepinephrine in the cytoplasm. Dopamine Beta-Monooxygenase, encoded by Moxd1.
- H2O + Norepinephrine + Oxygen + 10.9728 prot_Q3TPD9 → 3,4-Dihydroxymandelaldehyde + Hydrogen Peroxide + Ammonium in the cytoplasm. 4-[(1R)-2-Amino-1-hydroxyethyl]-1,2-benzenediol:oxygen oxidoreductase(deaminating)(flavin-containing) (EC 1.4.3.4), encoded by Maoa.
- 3,4-Dihydroxymandelaldehyde + H+ + NADH + 5.71524 prot_A0A1D5RMB0 → 3,4-Dihydroxyphenylethyleneglycol + NAD+ in the cytoplasm. 3,4-Dihydroxyphenylethyleneglycol NAD+ oxidoreductase (EC 1.1.1.1), encoded by Adh6b.
- 3,4-Dihydroxyphenylethyleneglycol + NAD+ + 2.01884 prot_A0A1D5RMB0 → 3,4-Dihydroxymandelaldehyde + H+ + NADH in the cytoplasm. 3,4-Dihydroxyphenylethyleneglycol NAD+ oxidoreductase (reversible) (EC 1.1.1.1), encoded by Adh6b.
- 3,4-Dihydroxymandelaldehyde + H+ + NADH + 0.909353 prot_Q496S1 → 3,4-Dihydroxyphenylethyleneglycol + NAD+ in the cytoplasm. 3,4-Dihydroxyphenylethyleneglycol NAD+ oxidoreductase (EC 1.1.1.1), encoded by Adh4.
- 3,4-Dihydroxyphenylethyleneglycol + NAD+ + 0.216731 prot_Q496S1 → 3,4-Dihydroxymandelaldehyde + H+ + NADH in the cytoplasm. 3,4-Dihydroxyphenylethyleneglycol NAD+ oxidoreductase (reversible) (EC 1.1.1.1), encoded by Adh4.
- 3,4-Dihydroxymandelaldehyde + H+ + NADH + 42.1966 prot_E0CXV3 → 3,4-Dihydroxyphenylethyleneglycol + NAD+ in the cytoplasm. 3,4-Dihydroxyphenylethyleneglycol NAD+ oxidoreductase (EC 1.1.1.1), encoded by Adh1.
- 3,4-Dihydroxyphenylethyleneglycol + NAD+ + 0.149607 prot_E0CXV3 → 3,4-Dihydroxymandelaldehyde + H+ + NADH in the cytoplasm. 3,4-Dihydroxyphenylethyleneglycol NAD+ oxidoreductase (reversible) (EC 1.1.1.1), encoded by Adh1.
- 3,4-Dihydroxymandelaldehyde + H+ + NADH + 0.0515736 prot_Q3UMM7 → 3,4-Dihydroxyphenylethyleneglycol + NAD+ in the cytoplasm. 3,4-Dihydroxyphenylethyleneglycol NAD+ oxidoreductase (EC 1.1.1.1), encoded by Adh7.
- 3,4-Dihydroxyphenylethyleneglycol + NAD+ + 0.0515736 prot_Q3UMM7 → 3,4-Dihydroxymandelaldehyde + H+ + NADH in the cytoplasm. 3,4-Dihydroxyphenylethyleneglycol NAD+ oxidoreductase (reversible) (EC 1.1.1.1), encoded by Adh7.
- 3,4-Dihydroxymandelaldehyde + H+ + NADH + 32.7563 prot_A0A0G2JDX2 → 3,4-Dihydroxyphenylethyleneglycol + NAD+ in the cytoplasm. 3,4-Dihydroxyphenylethyleneglycol NAD+ oxidoreductase (EC 1.1.1.1), encoded by Adh5.
- 3,4-Dihydroxyphenylethyleneglycol + NAD+ + 5.4916 prot_A0A0G2JDX2 → 3,4-Dihydroxymandelaldehyde + H+ + NADH in the cytoplasm. 3,4-Dihydroxyphenylethyleneglycol NAD+ oxidoreductase (reversible) (EC 1.1.1.1), encoded by Adh5.
- 3,4-Dihydroxymandelaldehyde + H+ + NADH + 29.922 prot_A0A087WS19 → 3,4-Dihydroxyphenylethyleneglycol + NAD+ in the cytoplasm. 3,4-Dihydroxyphenylethyleneglycol NAD+ oxidoreductase (EC 1.1.1.1), encoded by Adhfe1.
- 3,4-Dihydroxyphenylethyleneglycol + NAD+ + 29.922 prot_A0A087WS19 → 3,4-Dihydroxymandelaldehyde + H+ + NADH in the cytoplasm. 3,4-Dihydroxyphenylethyleneglycol NAD+ oxidoreductase (reversible) (EC 1.1.1.1), encoded by Adhfe1.
- 3,4-Dihydroxymandelaldehyde + H2O + NAD+ + 2.49949 prot_Q3TX25 → 3,4-Dihydroxymandelate + 2 H+ + NADH in the cytoplasm. 3,4-Dihydroxymandelaldehyde:NAD+ oxidoreductase (EC 1.2.1.5), encoded by Aldh3b1.
- 3,4-Dihydroxymandelate + 2 H+ + NADPH + 1.0731 prot_Q3TX25 → 3,4-Dihydroxymandelaldehyde + H2O + NADP+ in the cytoplasm. 3,4-Dihydroxymandelaldehyde:NADP+ oxidoreductase (reversible) (EC 1.2.1.5), encoded by Aldh3b1.
- 3,4-Dihydroxymandelaldehyde + H2O + NAD+ + 1.4112 prot_B7ZN13 → 3,4-Dihydroxymandelate + 2 H+ + NADH in the cytoplasm. 3,4-Dihydroxymandelaldehyde:NAD+ oxidoreductase (EC 1.2.1.5), encoded by Aldh3a1.
- 3,4-Dihydroxymandelate + 2 H+ + NADPH + 0.204497 prot_A0A087WS45 → 3,4-Dihydroxymandelaldehyde + H2O + NADP+ in the cytoplasm. 3,4-Dihydroxymandelaldehyde:NADP+ oxidoreductase (reversible) (EC 1.2.1.5), encoded by Aldh3b3.
- 3,4-Dihydroxymandelaldehyde + H2O + NAD+ + 3.24983 prot_Q3UIA4 → 3,4-Dihydroxymandelate + 2 H+ + NADH in the cytoplasm. 3,4-Dihydroxymandelaldehyde:NAD+ oxidoreductase (EC 1.2.1.5), encoded by Aldh1a3.
- 3,4-Dihydroxymandelate + 2 H+ + NADPH + 0.218037 prot_E9Q3E1 → 3,4-Dihydroxymandelaldehyde + H2O + NADP+ in the cytoplasm. 3,4-Dihydroxymandelaldehyde:NADP+ oxidoreductase (reversible) (EC 1.2.1.5), encoded by Aldh3b2.
- 3,4-Dihydroxymandelaldehyde + H2O + NADP+ + 2.50354 prot_Q3TX25 → 3,4-Dihydroxymandelate + 2 H+ + NADPH in the cytoplasm. 3,4-Dihydroxymandelaldehyde:NADP+ oxidoreductase (EC 1.2.1.5), encoded by Aldh3b1.
- 3,4-Dihydroxymandelaldehyde + H2O + NADP+ + 0.573932 prot_A0A087WS45 → 3,4-Dihydroxymandelate + 2 H+ + NADPH in the cytoplasm. 3,4-Dihydroxymandelaldehyde:NADP+ oxidoreductase (EC 1.2.1.5), encoded by Aldh3b3.
- 3,4-Dihydroxymandelaldehyde + H2O + NADP+ + 0.218037 prot_E9Q3E1 → 3,4-Dihydroxymandelate + 2 H+ + NADPH in the cytoplasm. 3,4-Dihydroxymandelaldehyde:NADP+ oxidoreductase (EC 1.2.1.5), encoded by Aldh3b2.
- H2O + Norepinephrine + Oxygen + 22.1009 prot_E9Q3X6 → 3,4-Dihydroxymandelaldehyde + Hydrogen Peroxide + Ammonium in the cytoplasm. 4-[(1R)-2-Amino-1-hydroxyethyl]-1,2-benzenediol:oxygen oxidoreductase(deaminating)(flavin-containing) (EC 1.4.3.4), encoded by Maob.
- S-Adenosyl-L-Methionine + Norepinephrine + 191.121 prot_P40935 → Adrenaline + S-Adenosyl-L-Homocysteine + H+ in the cytoplasm. Noradrenaline N-methyltransferase (EC 2.1.1.28), encoded by Pnmt.
- Adrenaline + H2O + Oxygen + 11.4756 prot_Q3TPD9 → 3,4-Dihydroxymandelaldehyde + Hydrogen Peroxide + Methylammonium in the cytoplasm. 4-[(1R)-1-Hydroxy-2-(methylamino)ethyl]-1,2-benzenediol:oxygen oxidoreductase(deaminating)(flavin-containing) (EC 1.4.3.4), encoded by Maoa.
- H2O + Methylammonium + Oxygen + 9.59997 prot_A2A4I8 → Formaldehyde + Hydrogen Peroxide + Ammonium in the cytoplasm. Methylamine:oxygen oxidoreductase (deaminating) (copper-containing) (EC 1.4.3.21, 1.4.3.6), encoded by Aoc3.
- Formaldehyde + Reduced Glutathione + NAD+ + 0.328743 prot_A0A0G2JDX2 → S-Formylglutathionate + H+ + NADH in the cytoplasm. Formaldehyde dehydrogenase (EC 1.1.1.284, 1.2.1.1), encoded by Adh5.
- S-Formylglutathionate + H+ + NADH + 0.201204 prot_A0A0G2JDX2 → Formaldehyde + Reduced Glutathione + NAD+ in the cytoplasm. Formaldehyde dehydrogenase (reversible) (EC 1.1.1.284, 1.2.1.1), encoded by Adh5.
- Dopamine + Formaldehyde + 0.915963 prot_standard → 6,7-Dihydroxy-1,2,3,4-Tetrahydroisoquinoline + H2O in the cytoplasm. RE2130, no gene assigned.
- 6,7-Dihydroxy-1,2,3,4-Tetrahydroisoquinoline + H2O + 0.915963 prot_standard → Dopamine + Formaldehyde in the cytoplasm. RE2130 (reversible), no gene assigned.
- L-Ascorbate + Dopamine + H+ + Oxygen + 0.177561 prot_Q64237 → Dehydroascorbide + H2O + Norepinephrine in the cytoplasm. Dopamine Beta-Monooxygenase, encoded by Dbh.
- Norepinephrine + 3'-Phosphoadenylyl Sulfate + 27.6475 prot_D3Z2P8 → H+ + Sulfate Derivative Of Norepinephrine + Adenosine 3,5-Bismonophosphate in the cytoplasm. Norepinephrine Sulfotransferase, encoded by Sult1a1.
- S-Adenosyl-L-Methionine + Norepinephrine + 45.5031 prot_O88587 → S-Adenosyl-L-Homocysteine + H+ + L-Normetanephrine in the cytoplasm. S-Adenosyl-L-methionine:catechol O-methyltransferase (EC 2.1.1.6), encoded by Comt.
- H2O + L-Normetanephrine + Oxygen + 10.9728 prot_Q3TPD9 → 3-Methoxy-4-Hydroxyphenylglycolaldehyde + Hydrogen Peroxide + Ammonium in the cytoplasm. Monoamine oxidase (L-Normetanephrine) (EC 1.4.3.4), encoded by Maoa.
- 3-Methoxy-4-Hydroxyphenylglycolaldehyde + H2O + NAD+ + 0.630674 prot_A0A087WS45 → 3-Methoxy-4-Hydroxymandelate + 2 H+ + NADH in the cytoplasm. 3-Methoxy-4-hydroxyphenylglycolaldehyde:NAD+ oxidoreductase (EC 1.2.1.5), encoded by Aldh3b3.
- 3-Methoxy-4-Hydroxymandelate + 2 H+ + NADPH + 0.204497 prot_A0A087WS45 → 3-Methoxy-4-Hydroxyphenylglycolaldehyde + H2O + NADP+ in the cytoplasm. 3-Methoxy-4-hydroxyphenylglycolaldehyde:NADP+ oxidoreductase (reversible) (EC 1.2.1.5), encoded by Aldh3b3.
- 3-Methoxy-4-Hydroxyphenylglycolaldehyde + H2O + NAD+ + 0.218037 prot_E9Q3E1 → 3-Methoxy-4-Hydroxymandelate + 2 H+ + NADH in the cytoplasm. 3-Methoxy-4-hydroxyphenylglycolaldehyde:NAD+ oxidoreductase (EC 1.2.1.5), encoded by Aldh3b2.
- 3-Methoxy-4-Hydroxymandelate + 2 H+ + NADPH + 0.218037 prot_E9Q3E1 → 3-Methoxy-4-Hydroxyphenylglycolaldehyde + H2O + NADP+ in the cytoplasm. 3-Methoxy-4-hydroxyphenylglycolaldehyde:NADP+ oxidoreductase (reversible) (EC 1.2.1.5), encoded by Aldh3b2.
- 3-Methoxy-4-Hydroxyphenylglycolaldehyde + H2O + NAD+ + 3.24983 prot_Q3UIA4 → 3-Methoxy-4-Hydroxymandelate + 2 H+ + NADH in the cytoplasm. 3-Methoxy-4-hydroxyphenylglycolaldehyde:NAD+ oxidoreductase (EC 1.2.1.5), encoded by Aldh1a3.
- 3-Methoxy-4-Hydroxymandelate + 2 H+ + NADPH + 3.24983 prot_Q3UIA4 → 3-Methoxy-4-Hydroxyphenylglycolaldehyde + H2O + NADP+ in the cytoplasm. 3-Methoxy-4-hydroxyphenylglycolaldehyde:NADP+ oxidoreductase (reversible) (EC 1.2.1.5), encoded by Aldh1a3.
- 3-Methoxy-4-Hydroxyphenylglycolaldehyde + H2O + NAD+ + 2.36553 prot_Q3TX25 → 3-Methoxy-4-Hydroxymandelate + 2 H+ + NADH in the cytoplasm. 3-Methoxy-4-hydroxyphenylglycolaldehyde:NAD+ oxidoreductase (EC 1.2.1.5), encoded by Aldh3b1.
- 3-Methoxy-4-Hydroxymandelate + 2 H+ + NADPH + 1.0731 prot_Q3TX25 → 3-Methoxy-4-Hydroxyphenylglycolaldehyde + H2O + NADP+ in the cytoplasm. 3-Methoxy-4-hydroxyphenylglycolaldehyde:NADP+ oxidoreductase (reversible) (EC 1.2.1.5), encoded by Aldh3b1.
- 3-Methoxy-4-Hydroxyphenylglycolaldehyde + H2O + NAD+ + 1.35126 prot_B7ZN13 → 3-Methoxy-4-Hydroxymandelate + 2 H+ + NADH in the cytoplasm. 3-Methoxy-4-hydroxyphenylglycolaldehyde:NAD+ oxidoreductase (EC 1.2.1.5), encoded by Aldh3a1.
- 3-Methoxy-4-Hydroxymandelate + 2 H+ + NADPH + 0.582281 prot_B7ZN13 → 3-Methoxy-4-Hydroxyphenylglycolaldehyde + H2O + NADP+ in the cytoplasm. 3-Methoxy-4-hydroxyphenylglycolaldehyde:NADP+ oxidoreductase (reversible) (EC 1.2.1.5), encoded by Aldh3a1.
- 3-Methoxy-4-Hydroxyphenylglycolaldehyde + H2O + NADP+ + 0.573932 prot_A0A087WS45 → 3-Methoxy-4-Hydroxymandelate + 2 H+ + NADPH in the cytoplasm. 3-Methoxy-4-hydroxyphenylglycolaldehyde:NADP+ oxidoreductase (EC 1.2.1.5), encoded by Aldh3b3.
- 3-Methoxy-4-Hydroxyphenylglycolaldehyde + H2O + NADP+ + 0.218037 prot_E9Q3E1 → 3-Methoxy-4-Hydroxymandelate + 2 H+ + NADPH in the cytoplasm. 3-Methoxy-4-hydroxyphenylglycolaldehyde:NADP+ oxidoreductase (EC 1.2.1.5), encoded by Aldh3b2.
- 3-Methoxy-4-Hydroxyphenylglycolaldehyde + H2O + NADP+ + 3.24983 prot_Q3UIA4 → 3-Methoxy-4-Hydroxymandelate + 2 H+ + NADPH in the cytoplasm. 3-Methoxy-4-hydroxyphenylglycolaldehyde:NADP+ oxidoreductase (EC 1.2.1.5), encoded by Aldh1a3.
- 3-Methoxy-4-Hydroxyphenylglycolaldehyde + H2O + NADP+ + 2.36553 prot_Q3TX25 → 3-Methoxy-4-Hydroxymandelate + 2 H+ + NADPH in the cytoplasm. 3-Methoxy-4-hydroxyphenylglycolaldehyde:NADP+ oxidoreductase (EC 1.2.1.5), encoded by Aldh3b1.
- 3-Methoxy-4-Hydroxyphenylglycolaldehyde + H2O + NADP+ + 1.35126 prot_B7ZN13 → 3-Methoxy-4-Hydroxymandelate + 2 H+ + NADPH in the cytoplasm. 3-Methoxy-4-hydroxyphenylglycolaldehyde:NADP+ oxidoreductase (EC 1.2.1.5), encoded by Aldh3a1.
- H2O + L-Normetanephrine + Oxygen + 2.3549 prot_E9Q3X6 → 3-Methoxy-4-Hydroxyphenylglycolaldehyde + Hydrogen Peroxide + Ammonium in the cytoplasm. Monoamine oxidase (L-Normetanephrine) (EC 1.4.3.4), encoded by Maob.
- S-Adenosyl-L-Methionine + Norepinephrine + 5.29641 prot_Q8BIG7 → S-Adenosyl-L-Homocysteine + H+ + L-Normetanephrine in the cytoplasm. S-Adenosyl-L-methionine:catechol O-methyltransferase (EC 2.1.1.6), encoded by Comtd1.
- S-Adenosyl-L-Methionine + Dopamine + 43.1082 prot_O88587 → 3-Methoxytyramine + S-Adenosyl-L-Homocysteine + H+ in the cytoplasm. Dopamine:amet O-methyltransferase (EC 2.1.1.6), encoded by Comt.
- 3-Methoxytyramine + H2O + Oxygen + 4.80597 prot_Q3TPD9 → (4-Hydroxy-3-Methoxyphenyl)Acetaldehyde + Hydrogen Peroxide + Ammonium in the cytoplasm. 3-Methoxytyramine:oxygen oxidoreductase (deaminating) (EC 1.4.3.4), encoded by Maoa.
- 3-Methoxytyramine + H2O + Oxygen + 0.187428 prot_E9Q3X6 → (4-Hydroxy-3-Methoxyphenyl)Acetaldehyde + Hydrogen Peroxide + Ammonium in the cytoplasm. 3-Methoxytyramine:oxygen oxidoreductase (deaminating) (EC 1.4.3.4), encoded by Maob.
- 3-Methoxytyramine + Acetaldehyde + 0.915963 prot_standard → N-Methylsalsolinol + H2O in the cytoplasm. RE1925, no gene assigned.
- N-Methylsalsolinol + H2O + 0.915963 prot_standard → 3-Methoxytyramine + Acetaldehyde in the cytoplasm. RE1925 (reversible), no gene assigned.

Subsystem: Tyrosine metabolism